One subsystem of Path2Models BMID000000141666, a genome-scale metabolic model of Acetobacter pasteurianus IFO 3283-01-42C: 4 reactions and 6 genes.
The model assigns no subsystems; reactions are grouped by the KEGG pathway of their KEGG reaction, so a group may be only a fragment of its pathway. Arrows are two-way because the pipeline did not curate directions.

- 2 Geranylgeranyl diphosphate ⇌ diphosphate(3-) + (1R,2R,3R)-prephytoene diphosphate in the intracellular. Geranylgeranyl-diphosphate:geranylgeranyl-diphosphate geranylgeranyltransferase (EC 2.5.1.32, 2.5.1.99), encoded by APA42C_01970 or APA42C_17430. KEGG R02065.
- diphosphate(3-) + 15-cis-phytoene ⇌ (1R,2R,3R)-prephytoene diphosphate in the intracellular. prephytoene diphosphate:geranylgeranyl-diphosphate geranylgeranyltransferase (EC 2.5.1.32), encoded by APA42C_01970 or APA42C_17430. KEGG R04218.
- diphosphate(3-) + all-trans-phytoene ⇌ (1R,2R,3R)-prephytoene diphosphate in the intracellular. prephytoene diphosphate:geranylgeranyl-diphosphate geranylgeranyltransferase (EC 2.5.1.32, 2.5.1.99), encoded by APA42C_01970 or APA42C_17430 or MetaCyc_GI0T_197_MONOMER or MetaCyc_GI0T_198_MONOMER or MetaCyc_GI0T_1745_MONOMER. KEGG R07270.
- 15-cis-phytoene + an oxidized electron acceptor ⇌ all-trans-phytofluene + AH2 in the intracellular. 15-cis-phytoene:acceptor oxidoreductase (EC 1.3.99.-, 1.3.99.28, 1.3.99.29, 1.3.99.30, 1.3.99.31), encoded by MetaCyc_GI0T_196_MONOMER. KEGG R09692.

Genes: APA42C_01970, APA42C_17430, MetaCyc_GI0T_197_MONOMER, MetaCyc_GI0T_198_MONOMER, MetaCyc_GI0T_1745_MONOMER, MetaCyc_GI0T_196_MONOMER

Subsystem: Carotenoid biosynthesis